# Biosynthesis of secondary metabolites - Thioalkalivibrio paradoxus (part 2 of 2)
KEGG pathway tti01110
Organism: Thioalkalivibrio paradoxus (Prokaryotes > Bacteria > other Gammaproteobacteria > Thioalkalivibrio)
Derived from the reference map by orthology, which does not show that the pathway is active here.

## Further reactions
- Glycine <=> Ammonia. Glycine + Tetrahydrofolate + NAD+ <=> 5,10-Methylenetetrahydrofolate + Ammonia + CO2 + NADH + H+ (R01221, EC 1.4.1.27). Catalysed by glycine cleavage system P protein (glycine dehydrogenase) subunit 1: THITH_11400; glycine cleavage system P protein (glycine dehydrogenase) subunit 2: THITH_11395; dihydrolipoyl dehydrogenase: THITH_14740; glycine cleavage system T protein (aminomethyltransferase): gcvT (THITH_11410); glycine cleavage system H protein: THITH_03595, THITH_11405.
- D-Fructose 6-phosphate <=> D-Mannose 6-phosphate. D-Mannose 6-phosphate <=> D-Fructose 6-phosphate (R00772, EC 5.3.1.8). Catalysed by mannose-1-phosphate guanylyltransferase / mannose-6-phosphate isomerase: THITH_00425.
- D-Mannose 6-phosphate <=> D-Mannose 1-phosphate (R01818, EC 5.4.2.8). Catalysed by phosphomannomutase / phosphoglucomutase: THITH_00420.
- D-Mannose 1-phosphate <=> GDP-mannose. GTP + D-Mannose 1-phosphate <=> Diphosphate + GDP-mannose (R00885, EC 2.7.7.13). Catalysed by mannose-1-phosphate guanylyltransferase / mannose-6-phosphate isomerase: THITH_00425.
- Anthraniloyl-CoA <=> 2-Methylquinolin-4-ol. Anthraniloyl-CoA + 2 Malonyl-CoA <=> 2-Methylquinolin-4-ol + 3 CO2 + 3 CoA (R12049, EC 2.3.1.-). Catalysed by acyl carrier protein: acpP (THITH_08740).
- Indoleglycerol phosphate <=> Indole. Indoleglycerol phosphate <=> Indole + D-Glyceraldehyde 3-phosphate (R02340, EC 4.2.1.20). Catalysed by tryptophan synthase alpha chain: trpA; tryptophan synthase beta chain: THITH_04070, THITH_10760.
- L-Methionine <=> S-Adenosyl-L-methionine. Orthophosphate + Diphosphate + S-Adenosyl-L-methionine <=> ATP + L-Methionine + H2O (R00177, EC 2.5.1.6). Catalysed by S-adenosylmethionine synthetase: THITH_07325, THITH_15955, THITH_16320.
- L-Serine <=> O-Acetyl-L-serine. L-Serine + Acetyl-CoA <=> O-Acetyl-L-serine + CoA (R00586, EC 2.3.1.30). Catalysed by serine O-acetyltransferase: THITH_11935.
- Chorismate <=> Prephenate (R01715, EC 5.4.99.5). Catalysed by chorismate mutase / prephenate dehydratase: THITH_07945.
- Prephenate <=> Phenylpyruvate. Prephenate <=> Phenylpyruvate + H2O + CO2 (R01373, EC 4.2.1.51). Catalysed by chorismate mutase / prephenate dehydratase: THITH_07945.
- Phenylpyruvate <=> L-Phenylalanine. L-Phenylalanine + 2-Oxoglutarate <=> Phenylpyruvate + L-Glutamate (R00694, EC 2.6.1.1, 2.6.1.9). Catalysed by aspartate aminotransferase: THITH_08605; histidinol-phosphate aminotransferase: THITH_07950, THITH_14575.
- L-Arogenate <=> L-Phenylalanine. L-Arogenate <=> L-Phenylalanine + H2O + CO2 (R00691, EC 4.2.1.51). Catalysed by chorismate mutase / prephenate dehydratase: THITH_07945.
- L-Glutamate + L-Cysteine => gamma-L-Glutamyl-L-cysteine. ATP + L-Glutamate + L-Cysteine <=> ADP + Orthophosphate + gamma-L-Glutamyl-L-cysteine (R00894, EC 6.3.2.2). Catalysed by glutamate---cysteine ligase: THITH_16135.
- L-Histidine => Hercynine. L-Histidine + 3 S-Adenosyl-L-methionine + H+ <=> Hercynine + 3 S-Adenosyl-L-homocysteine (R01169, EC 2.1.1.44). Catalysed by L-histidine Nalpha-methyltransferase: THITH_05435.
- trans,trans-Farnesyl diphosphate <=> di-trans,poly-cis-Undecaprenyl diphosphate. trans,trans-Farnesyl diphosphate + 8 Isopentenyl diphosphate <=> di-trans,poly-cis-Undecaprenyl diphosphate + 8 Diphosphate (R06447, EC 2.5.1.31). Catalysed by undecaprenyl diphosphate synthase: THITH_10440.
- trans,trans-Farnesyl diphosphate <=> all-trans-Octaprenyl diphosphate. trans,trans-Farnesyl diphosphate + 5 Isopentenyl diphosphate <=> all-trans-Octaprenyl diphosphate + 5 Diphosphate (R09248, EC 2.5.1.90). Catalysed by octaprenyl-diphosphate synthase: THITH_00910.
- Acyl-carrier protein + Malonyl-CoA <=> Malonyl-[acyl-carrier protein]. Malonyl-CoA + Acyl-carrier protein <=> CoA + Malonyl-[acyl-carrier protein] (R01626, EC 2.3.1.39). Catalysed by [acyl-carrier-protein] S-malonyltransferase: THITH_08750.
- Acetyl-CoA <=> Malonyl-CoA. ATP + Acetyl-CoA + HCO3- <=> ADP + Orthophosphate + Malonyl-CoA (R00742, EC 6.4.1.2). Catalysed by acetyl-CoA carboxylase, biotin carboxylase subunit: THITH_15325; acetyl-CoA carboxylase carboxyl transferase subunit alpha: THITH_07065; acetyl-CoA carboxylase carboxyl transferase subunit beta: THITH_10750; acetyl-CoA carboxylase biotin carboxyl carrier protein: THITH_15320.
- Acetate <=> Acetyl-CoA. ATP + Acetate + CoA <=> AMP + Diphosphate + Acetyl-CoA (R00235, EC 6.2.1.1). Catalysed by acetyl-CoA synthetase: THITH_12860.
- Malonyl-CoA <=> Dodecanoyl-[acyl-carrier protein]. Malonyl-CoA + Acetyl-CoA <=> Dodecanoyl-[acyl-carrier protein] (R11671). Catalysed by 3-oxoacyl-[acyl-carrier protein] reductase: THITH_04725, THITH_08745; enoyl-[acyl-carrier protein] reductase I: THITH_07750, THITH_13205; [acyl-carrier-protein] S-malonyltransferase: THITH_08750.
- L-Aspartate <=> Oxaloacetate. L-Aspartate + 2-Oxoglutarate <=> Oxaloacetate + L-Glutamate (R00355, EC 2.6.1.1). Catalysed by aspartate aminotransferase: THITH_08605.
- Pyruvate <=> Phosphoenolpyruvate. ATP + Pyruvate + H2O <=> AMP + Phosphoenolpyruvate + Orthophosphate (R00199, EC 2.7.9.2). Catalysed by pyruvate, water dikinase: THITH_01810.
- Pyruvate <=> Phosphoenolpyruvate. ATP + Pyruvate <=> ADP + Phosphoenolpyruvate (R00200, EC 2.7.1.40). Catalysed by pyruvate kinase: THITH_11645, THITH_15935.
- Pyruvate <=> Acetyl-CoA. Pyruvate + CoA + NAD+ <=> Acetyl-CoA + CO2 + NADH + H+ (R00209, EC 1.2.1.104). Catalysed by pyruvate dehydrogenase E1 component: aceE (THITH_14750); dihydrolipoyl dehydrogenase: THITH_14740; pyruvate dehydrogenase E2 component (dihydrolipoyllysine-residue acetyltransferase): THITH_14745.
- Pyruvate <=> Acetyl-CoA. 2 Reduced ferredoxin + Acetyl-CoA + CO2 + 2 H+ <=> 2 Oxidized ferredoxin + Pyruvate + CoA (R01196, EC 1.2.7.1). Catalysed by pyruvate ferredoxin oxidoreductase alpha subunit: THITH_06955; pyruvate ferredoxin oxidoreductase beta subunit: THITH_06950; pyruvate ferredoxin oxidoreductase gamma subunit: THITH_06960.
- Oxaloacetate <=> Phosphoenolpyruvate. GTP + Oxaloacetate <=> GDP + Phosphoenolpyruvate + CO2 (R00431, EC 4.1.1.32). Catalysed by phosphoenolpyruvate carboxykinase (GTP): THITH_00630.
- Oxaloacetate <=> Phosphoenolpyruvate. ITP + Oxaloacetate <=> IDP + Phosphoenolpyruvate + CO2 (R00726, EC 4.1.1.32). Catalysed by phosphoenolpyruvate carboxykinase (GTP): THITH_00630.
- 4-Coumarate <=> 4-Hydroxystyrene. 4-Coumarate <=> 4-Hydroxystyrene + CO2 (R02952, EC 4.1.1.102). Catalysed by flavin prenyltransferase: THITH_14715.
- Sinapyl alcohol <=> Syringyl lignin (R03919, EC 1.11.1.21). Catalysed by catalase-peroxidase: THITH_16850.
- L-Tyrosine <=> 3-(4-Hydroxyphenyl)pyruvate. L-Tyrosine + 2-Oxoglutarate <=> 3-(4-Hydroxyphenyl)pyruvate + L-Glutamate (R00734, EC 2.6.1.1, 2.6.1.9). Catalysed by aspartate aminotransferase: THITH_08605; histidinol-phosphate aminotransferase: THITH_07950, THITH_14575.
- Coniferyl alcohol <=> Guaiacyl lignin (R02596, EC 1.11.1.21). Catalysed by catalase-peroxidase: THITH_16850.
- 4-Coumaryl alcohol <=> p-Hydroxyphenyl lignin (R04007, EC 1.11.1.21). Catalysed by catalase-peroxidase: THITH_16850.
- Dimethylallyl diphosphate <=> tRNA containing 6-isopentenyladenosine. Dimethylallyl diphosphate + tRNA adenine <=> Diphosphate + tRNA containing 6-isopentenyladenosine (R01122, EC 2.5.1.75). Catalysed by tRNA dimethylallyltransferase: miaA (THITH_13460).
- Dimethylallyl diphosphate <=> 1-Hydroxy-2-methyl-2-butenyl 4-diphosphate. Dimethylallyl diphosphate + 2 Oxidized ferredoxin + H2O <=> 1-Hydroxy-2-methyl-2-butenyl 4-diphosphate + 2 Reduced ferredoxin + 2 H+ (R08210, EC 1.17.7.4). Catalysed by 4-hydroxy-3-methylbut-2-en-1-yl diphosphate reductase: THITH_00970.
- Menaquinone <=> Menaquinol. Menaquinone + H+ + NADH <=> Menaquinol + NAD+ (R02964, EC 1.6.5.2). Catalysed by NAD(P)H dehydrogenase (quinone): THITH_02805.
- Phylloquinol <=> Phylloquinone. Phylloquinone + NADH + H+ <=> Phylloquinol + NAD+ (R03816, EC 1.6.5.2). Catalysed by NAD(P)H dehydrogenase (quinone): THITH_02805.
- 2-Oxoglutarate <=> Succinyl-CoA. 2-Oxoglutarate + CoA + NAD+ <=> Succinyl-CoA + CO2 + NADH + H+ (R08549, EC 1.2.1.105). Catalysed by 2-oxoglutarate dehydrogenase E1 component: THITH_17390; dihydrolipoyl dehydrogenase: THITH_14740; 2-oxoglutarate dehydrogenase E2 component (dihydrolipoamide succinyltransferase): THITH_17385.
- L-Glutamate <=> 2-Oxoglutarate. 2 L-Glutamate + NADP+ <=> L-Glutamine + 2-Oxoglutarate + NADPH + H+ (R00114, EC 1.4.1.13). Catalysed by glutamate synthase (NADPH) small chain: gltD (THITH_08960).
- L-Glutamate <=> L-Glutamyl 5-phosphate. ATP + L-Glutamate <=> ADP + L-Glutamyl 5-phosphate (R00239, EC 2.7.2.11). Catalysed by glutamate 5-kinase: THITH_00930.
- L-Glutamate <=> N-Acetyl-L-glutamate. Acetyl-CoA + L-Glutamate <=> CoA + N-Acetyl-L-glutamate (R00259, EC 2.3.1.1). Catalysed by glutamate N-acetyltransferase / amino-acid N-acetyltransferase: argJ (THITH_14415); amino-acid N-acetyltransferase: THITH_15420.
- N-Acetyl-L-glutamate <=> N-Acetyl-L-glutamate 5-phosphate. ATP + N-Acetyl-L-glutamate <=> ADP + N-Acetyl-L-glutamate 5-phosphate (R02649, EC 2.7.2.8). Catalysed by acetylglutamate kinase: THITH_15685.
- Uroporphyrinogen I <=> Coproporphyrinogen I. Uroporphyrinogen I <=> Coproporphyrinogen I + 4 CO2 (R04972, EC 4.1.1.37). Catalysed by uroporphyrinogen decarboxylase: hemE.
- Coproporphyrinogen III <=> Coproporphyrin III. Coproporphyrinogen III + 3 Oxygen <=> Coproporphyrin III + 3 Hydrogen peroxide (R04178, EC 1.3.3.15). Catalysed by protoporphyrinogen/coproporphyrinogen III oxidase: THITH_00605.
- Heme <=> Biliverdin-IX-delta. Heme + 3 Reduced acceptor + 3 Oxygen <=> Biliverdin-IX-delta + CO + Fe2+ + 3 Acceptor + 3 H2O (R11816, EC 1.14.99.58). Catalysed by heme oxygenase (biliverdin-IX-beta and delta-forming): THITH_08615.
- 3-Phospho-D-glycerate <=> 3-Phospho-D-glyceroyl phosphate. ATP + 3-Phospho-D-glycerate <=> ADP + 3-Phospho-D-glyceroyl phosphate (R01512, EC 2.7.2.3). Catalysed by phosphoglycerate kinase: THITH_15940.
- 3-Phospho-D-glycerate <=> 3-Phosphonooxypyruvate. 3-Phospho-D-glycerate + NAD+ <=> 3-Phosphonooxypyruvate + NADH + H+ (R01513, EC 1.1.1.95). Catalysed by D-3-phosphoglycerate dehydrogenase / 2-oxoglutarate reductase: THITH_07940.
- L-Serine <=> Pyruvate. L-Serine <=> Pyruvate + Ammonia (R00220, EC 4.3.1.19). Catalysed by threonine dehydratase: THITH_11515.
- O-Phospho-L-serine <=> 3-Phosphonooxypyruvate. O-Phospho-L-serine + 2-Oxoglutarate <=> 3-Phosphonooxypyruvate + L-Glutamate (R04173, EC 2.6.1.52). Catalysed by phosphoserine aminotransferase: THITH_07935.
- L-Homocysteine <=> L-Methionine. 5-Methyltetrahydrofolate + L-Homocysteine <=> Tetrahydrofolate + L-Methionine (R00946, EC 2.1.1.13). Catalysed by 5-methyltetrahydrofolate--homocysteine methyltransferase: metH (THITH_16310).
- 2-(2'-Methylthio)ethylmalic acid <=> 3-(2'-Methylthio)ethylmalic acid (R08620, EC 4.2.1.170). Catalysed by 3-isopropylmalate/(R)-2-methylmalate dehydratase large subunit: THITH_10800.
- 2-Oxo-5-methylthiopentanoic acid <=> Homomethionine. 2-Oxo-5-methylthiopentanoic acid + L-Amino acid <=> Homomethionine + 2-Oxo acid (R08622, EC 2.6.1.-). Catalysed by branched-chain amino acid aminotransferase: THITH_15185.
- L-Homocysteine <=> L-Methionine. 5-Methyltetrahydropteroyltri-L-glutamate + L-Homocysteine <=> Tetrahydropteroyltri-L-glutamate + L-Methionine (R04405, EC 2.1.1.14). Catalysed by 5-methyltetrahydropteroyltriglutamate--homocysteine methyltransferase: THITH_12430.
- 2-Phospho-D-glycerate <=> Phosphoenolpyruvate. 2-Phospho-D-glycerate <=> Phosphoenolpyruvate + H2O (R00658, EC 4.2.1.11). Catalysed by enolase 1/2/3: eno (THITH_07085).
- 2-Phospho-D-glycerate <=> 3-Phospho-D-glycerate (R01518, EC 5.4.2.12). Catalysed by 2,3-bisphosphoglycerate-independent phosphoglycerate mutase: THITH_00150.
- Ammonia <=> L-Glutamine. L-Glutamine + H2O <=> L-Glutamate + Ammonia (R00256, EC 6.3.5.5). Catalysed by carbamoyl-phosphate synthase large subunit: carB; carbamoyl-phosphate synthase small subunit: THITH_13045.
- L-Proline <=> (S)-1-Pyrroline-5-carboxylate. L-Proline + NAD+ <=> (S)-1-Pyrroline-5-carboxylate + NADH + H+ (R01248, EC 1.5.1.2). Catalysed by pyrroline-5-carboxylate reductase: THITH_16050.
- L-Proline <=> (S)-1-Pyrroline-5-carboxylate. L-Proline + NADP+ <=> (S)-1-Pyrroline-5-carboxylate + NADPH + H+ (R01251, EC 1.5.1.2). Catalysed by pyrroline-5-carboxylate reductase: THITH_16050.
- L-Proline <=> (S)-1-Pyrroline-5-carboxylate. L-Proline + Quinone <=> (S)-1-Pyrroline-5-carboxylate + Hydroquinone (R01253, EC 1.5.5.2). Catalysed by RHH-type transcriptional regulator, proline utilization regulon repressor / proline dehydrogenase / delta 1-pyrroline-5-carboxylate dehydrogenase: THITH_07475.
- ATP + Glycerol <=> ADP + sn-Glycerol 3-phosphate (R00847, EC 2.7.1.30). Catalysed by glycerol kinase: glpK (THITH_07535).
- CDP-diacylglycerol <=> Phosphatidylserine. CDP-diacylglycerol + L-Serine <=> CMP + Phosphatidylserine (R01800, EC 2.7.8.8). Catalysed by CDP-diacylglycerol---serine O-phosphatidyltransferase: THITH_03645, THITH_17375.
- Phosphatidylserine <=> Phosphatidylethanolamine. Phosphatidylserine <=> Phosphatidylethanolamine + CO2 (R02055, EC 4.1.1.65). Catalysed by phosphatidylserine decarboxylase: THITH_03640, THITH_13090.
- Phosphatidate <=> CDP-diacylglycerol. CTP + Phosphatidate <=> Diphosphate + CDP-diacylglycerol (R01799, EC 2.7.7.41). Catalysed by phosphatidate cytidylyltransferase: THITH_10435.
- Phosphatidate <=> 1-Acyl-sn-glycerol 3-phosphate. Phosphatidate + CoA <=> 1-Acyl-sn-glycerol 3-phosphate + Acyl-CoA (R02241, EC 2.3.1.51). Catalysed by 1-acyl-sn-glycerol-3-phosphate acyltransferase: THITH_01245.
- 1,2-Diacyl-sn-glycerol <=> Phosphatidate. ATP + 1,2-Diacyl-sn-glycerol <=> ADP + Phosphatidate (R02240, EC 2.7.1.107). Catalysed by diacylglycerol kinase (ATP): THITH_11390.
- Phosphatidylethanolamine <=> Phosphatidyl-N-methylethanolamine. S-Adenosyl-L-methionine + Phosphatidylethanolamine <=> S-Adenosyl-L-homocysteine + Phosphatidyl-N-methylethanolamine (R02056, EC 2.1.1.17). Catalysed by phosphatidylethanolamine/phosphatidyl-N-methylethanolamine N-methyltransferase: THITH_12880.
- Phosphatidyl-N-methylethanolamine <=> Phosphatidyl-N-dimethylethanolamine. S-Adenosyl-L-methionine + Phosphatidyl-N-methylethanolamine <=> S-Adenosyl-L-homocysteine + Phosphatidyl-N-dimethylethanolamine (R03424, EC 2.1.1.71). Catalysed by phosphatidylethanolamine/phosphatidyl-N-methylethanolamine N-methyltransferase: THITH_12880.
- Phosphatidyl-N-dimethylethanolamine <=> Phosphatidylcholine. S-Adenosyl-L-methionine + Phosphatidyl-N-dimethylethanolamine <=> S-Adenosyl-L-homocysteine + Phosphatidylcholine (R01320, EC 2.1.1.71). Catalysed by phosphatidylethanolamine/phosphatidyl-N-methylethanolamine N-methyltransferase: THITH_12880.
- ADP <=> ATP. ATP + NDP <=> ADP + Nucleoside triphosphate (R00331, EC 2.7.4.6). Catalysed by nucleoside-diphosphate kinase: THITH_11925.
- L-Glutamate 5-semialdehyde <=> L-Glutamyl 5-phosphate. L-Glutamate 5-semialdehyde + Orthophosphate + NADP+ <=> L-Glutamyl 5-phosphate + NADPH + H+ (R03313, EC 1.2.1.41). Catalysed by glutamate-5-semialdehyde dehydrogenase: proA (THITH_14045).
- N-Acetyl-L-glutamate 5-semialdehyde <=> N-Acetyl-L-glutamate 5-phosphate. N-Acetyl-L-glutamate 5-semialdehyde + Orthophosphate + NADP+ <=> N-Acetyl-L-glutamate 5-phosphate + NADPH + H+ (R03443, EC 1.2.1.38). Catalysed by N-acetyl-gamma-glutamyl-phosphate reductase: argC (THITH_02540).
- S-Adenosylmethioninamine + Putrescine <=> Spermidine. S-Adenosylmethioninamine + Putrescine <=> 5'-Methylthioadenosine + Spermidine (R01920, EC 2.5.1.16). Catalysed by spermidine synthase: THITH_12510, THITH_15740.
- sn-Glycerol 3-phosphate <=> Glycerone phosphate. sn-Glycerol 3-phosphate + NAD+ <=> Glycerone phosphate + NADH + H+ (R00842, EC 1.1.1.94). Catalysed by glycerol-3-phosphate dehydrogenase (NAD(P)+): THITH_17100.
- sn-Glycerol 3-phosphate <=> Glycerone phosphate. sn-Glycerol 3-phosphate + NADP+ <=> Glycerone phosphate + NADPH + H+ (R00844, EC 1.1.1.94). Catalysed by glycerol-3-phosphate dehydrogenase (NAD(P)+): THITH_17100.
- sn-Glycerol 3-phosphate <=> Glycerone phosphate. sn-Glycerol 3-phosphate + FAD <=> Glycerone phosphate + FADH2 (R00848, EC 1.1.5.3). Catalysed by glycerol-3-phosphate dehydrogenase: THITH_05775, THITH_14065; glycerol-3-phosphate dehydrogenase subunit C: THITH_02640.
- sn-Glycerol 3-phosphate <=> 1-Acyl-sn-glycerol 3-phosphate. Acyl phosphate + sn-Glycerol 3-phosphate <=> 1-Acyl-sn-glycerol 3-phosphate + Orthophosphate (R12241, EC 2.3.1.275). Catalysed by acyl phosphate:glycerol-3-phosphate acyltransferase: THITH_16540.
- D-Ribulose 5-phosphate <=> D-Xylulose 5-phosphate (R01529, EC 5.1.3.1). Catalysed by ribulose-phosphate 3-epimerase: THITH_15885.
- 2-Polyprenyl-6-methoxyphenol <=> 2-Polyprenyl-6-methoxy-1,4-benzoquinone. 2-Polyprenyl-6-methoxyphenol + Oxygen <=> 2-Polyprenyl-6-methoxy-1,4-benzoquinone + H2O (R08773, EC 1.14.13.-). Catalysed by 2-octaprenyl-6-methoxyphenol hydroxylase: THITH_11420.
- 2-Polyprenyl-6-methoxy-1,4-benzoquinone <=> 2-Polyprenyl-3-methyl-6-methoxy-1,4-benzoquinone. 2-Polyprenyl-6-methoxy-1,4-benzoquinone + S-Adenosyl-L-methionine <=> 2-Polyprenyl-3-methyl-6-methoxy-1,4-benzoquinone + S-Adenosyl-L-homocysteine (R08774). Catalysed by demethylmenaquinone methyltransferase / 2-methoxy-6-polyprenyl-1,4-benzoquinol methylase: ubiE.
- 2-Polyprenyl-3-methyl-6-methoxy-1,4-benzoquinone <=> 2-Polyprenyl-3-methyl-5-hydroxy-6-methoxy-1,4-benzoquinone. 2-Polyprenyl-3-methyl-6-methoxy-1,4-benzoquinone + Reduced acceptor + Oxygen <=> 2-Polyprenyl-3-methyl-5-hydroxy-6-methoxy-1,4-benzoquinone + Acceptor + H2O (R08775, EC 1.14.13.-). Catalysed by 3-demethoxyubiquinol 3-hydroxylase: THITH_15830.
- D-Fructose 6-phosphate <=> D-Fructose 1,6-bisphosphate. ATP + D-Fructose 6-phosphate <=> ADP + D-Fructose 1,6-bisphosphate (R00756, EC 2.7.1.11). Catalysed by ATP-dependent phosphofructokinase / diphosphate-dependent phosphofructokinase: THITH_01345, THITH_17325.
- D-Fructose 1,6-bisphosphate <=> Glycerone phosphate + D-Glyceraldehyde 3-phosphate (R01068, EC 4.1.2.13). Catalysed by fructose-bisphosphate aldolase, class II: THITH_15930.
- D-Glyceraldehyde 3-phosphate <=> Glycerone phosphate (R01015, EC 5.3.1.1). Catalysed by triosephosphate isomerase (TIM): THITH_13005.
- D-Glyceraldehyde 3-phosphate <=> 3-Phospho-D-glyceroyl phosphate. D-Glyceraldehyde 3-phosphate + Orthophosphate + NAD+ <=> 3-Phospho-D-glyceroyl phosphate + NADH + H+ (R01061, EC 1.2.1.12). Catalysed by glyceraldehyde 3-phosphate dehydrogenase (phosphorylating): THITH_15945.
- D-Glyceraldehyde 3-phosphate + D-Fructose 6-phosphate <=> D-Erythrose 4-phosphate + D-Xylulose 5-phosphate. D-Fructose 6-phosphate + D-Glyceraldehyde 3-phosphate <=> D-Erythrose 4-phosphate + D-Xylulose 5-phosphate (R01067, EC 2.2.1.1). Catalysed by transketolase: THITH_15950.
- D-Glyceraldehyde 3-phosphate + Sedoheptulose 7-phosphate <=> D-Xylulose 5-phosphate + D-Ribose 5-phosphate. Sedoheptulose 7-phosphate + D-Glyceraldehyde 3-phosphate <=> D-Ribose 5-phosphate + D-Xylulose 5-phosphate (R01641, EC 2.2.1.1). Catalysed by transketolase: THITH_15950.
- D-Ribose 5-phosphate <=> 5-Phospho-alpha-D-ribose 1-diphosphate. ATP + D-Ribose 5-phosphate <=> AMP + 5-Phospho-alpha-D-ribose 1-diphosphate (R01049, EC 2.7.6.1). Catalysed by ribose-phosphate pyrophosphokinase: THITH_14780.
- D-Ribose 5-phosphate <=> D-Ribulose 5-phosphate (R01056, EC 5.3.1.6). Catalysed by ribose 5-phosphate isomerase A: THITH_11520.
- D-Fructose 6-phosphate <=> D-Fructose 1,6-bisphosphate. D-Fructose 1,6-bisphosphate + H2O <=> D-Fructose 6-phosphate + Orthophosphate (R00762, EC 3.1.3.11). Catalysed by fructose-1,6-bisphosphatase I: THITH_09170, THITH_17320.
- D-Fructose 6-phosphate <=> D-Fructose 1,6-bisphosphate. Diphosphate + D-Fructose 6-phosphate <=> Orthophosphate + D-Fructose 1,6-bisphosphate (R00764, EC 2.7.1.90). Catalysed by ATP-dependent phosphofructokinase / diphosphate-dependent phosphofructokinase: THITH_01345, THITH_17325.
- 2-Oxoadipate <=> Glutaryl-CoA. 2-Oxoadipate + CoA + NAD+ <=> Glutaryl-CoA + CO2 + NADH + H+ (R01933, EC 1.2.1.-). Catalysed by dihydrolipoyl dehydrogenase: THITH_14740; 2-oxoglutarate dehydrogenase E2 component (dihydrolipoamide succinyltransferase): THITH_17385.
- Indole <=> L-Tryptophan. L-Serine + Indole <=> L-Tryptophan + H2O (R00674, EC 4.2.1.20). Catalysed by tryptophan synthase alpha chain: trpA; tryptophan synthase beta chain: THITH_04070, THITH_10760.
- S-Adenosyl-L-methionine <=> S-Adenosylmethioninamine. S-Adenosyl-L-methionine + H+ <=> S-Adenosylmethioninamine + CO2 (R00178, EC 4.1.1.50). Catalysed by S-adenosylmethionine decarboxylase: THITH_15835.
- L-Arginine <=> Agmatine. L-Arginine <=> Agmatine + CO2 (R00566, EC 4.1.1.19). Catalysed by arginine decarboxylase: THITH_15735.
- Prephenate <=> 3-(4-Hydroxyphenyl)pyruvate. Prephenate + NAD+ <=> 3-(4-Hydroxyphenyl)pyruvate + CO2 + NADH + H+ (R01728, EC 1.3.1.12). Catalysed by prephenate dehydrogenase: THITH_07955.
- Isocitrate <=> Oxalosuccinate. Isocitrate + NADP+ <=> Oxalosuccinate + NADPH + H+ (R01899, EC 1.1.1.42). Catalysed by isocitrate dehydrogenase: THITH_08770.
- Oxalosuccinate <=> 2-Oxoglutarate. Oxalosuccinate <=> 2-Oxoglutarate + CO2 (R00268, EC 1.1.1.42). Catalysed by isocitrate dehydrogenase: THITH_08770.
- (S)-Malate <=> Fumarate. (S)-Malate <=> Fumarate + H2O (R01082, EC 4.2.1.2). Catalysed by fumarate hydratase, class II: THITH_08810.
- D-Glucose 1-phosphate <=> alpha-D-Glucose 6-phosphate (R00959, EC 5.4.2.2). Catalysed by phosphoglucomutase: THITH_09415; phosphomannomutase / phosphoglucomutase: THITH_00420.
- alpha-D-Glucose 6-phosphate <=> beta-D-Glucose 6-phosphate (R02739, EC 5.3.1.9). Catalysed by glucose-6-phosphate isomerase: THITH_13600.
- beta-D-Glucose 6-phosphate <=> D-Glucono-1,5-lactone 6-phosphate. beta-D-Glucose 6-phosphate + NADP+ <=> D-Glucono-1,5-lactone 6-phosphate + NADPH + H+ (R02736, EC 1.1.1.363, 1.1.1.49). Catalysed by glucose-6-phosphate 1-dehydrogenase: THITH_13685.
- D-Glucono-1,5-lactone 6-phosphate <=> 6-Phospho-D-gluconate. D-Glucono-1,5-lactone 6-phosphate + H2O <=> 6-Phospho-D-gluconate (R02035, EC 3.1.1.31). Catalysed by 6-phosphogluconolactonase: THITH_13690.
- 6-Phospho-D-gluconate <=> D-Ribulose 5-phosphate. 6-Phospho-D-gluconate + NADP+ <=> D-Ribulose 5-phosphate + CO2 + NADPH + H+ (R01528, EC 1.1.1.44). Catalysed by 6-phosphogluconate dehydrogenase: THITH_13680.
- 6-Phospho-D-gluconate <=> D-Ribulose 5-phosphate. 6-Phospho-D-gluconate + NAD+ <=> D-Ribulose 5-phosphate + CO2 + NADH + H+ (R10221, EC 1.1.1.343). Catalysed by 6-phosphogluconate dehydrogenase: THITH_13680.
- beta-D-Glucose 6-phosphate <=> D-Glucono-1,5-lactone 6-phosphate. beta-D-Glucose 6-phosphate + NAD+ <=> D-Glucono-1,5-lactone 6-phosphate + NADH + H+ (R10907, EC 1.1.1.363). Catalysed by glucose-6-phosphate 1-dehydrogenase: THITH_13685.
- alpha-D-Glucose 6-phosphate <=> beta-D-Fructose 6-phosphate (R02740, EC 5.3.1.9). Catalysed by glucose-6-phosphate isomerase: THITH_13600.
- alpha-D-Glucose 6-phosphate <=> D-Fructose 6-phosphate (R13199, EC 5.3.1.9). Catalysed by glucose-6-phosphate isomerase: THITH_13600.
- D-Glucose 1-phosphate <=> D-Glucose 6-phosphate (R08639, EC 5.4.2.2). Catalysed by phosphoglucomutase: THITH_09415; phosphomannomutase / phosphoglucomutase: THITH_00420.
- D-Glucose 6-phosphate <=> D-Glucose. ATP + D-Glucose <=> ADP + D-Glucose 6-phosphate (R00299, EC 2.7.1.2). Catalysed by glucokinase: THITH_06275.
- D-Glucose 6-phosphate <=> D-Fructose 6-phosphate (R00771, EC 5.3.1.9). Catalysed by glucose-6-phosphate isomerase: THITH_13600.
- 1D-myo-Inositol 3-phosphate <=> myo-Inositol. 1D-myo-Inositol 3-phosphate + H2O <=> myo-Inositol + Orthophosphate (R01187, EC 3.1.3.25). Catalysed by myo-inositol-1(or 4)-monophosphatase: THITH_06095, THITH_16250.
- Starch <=> D-Glucose 1-phosphate. Starch + Orthophosphate <=> Amylose + D-Glucose 1-phosphate (R02111, EC 2.4.1.1). Catalysed by glycogen phosphorylase: THITH_10390, THITH_14070, THITH_16345; 4-alpha-glucanotransferase: THITH_10055.
- L-Homoserine <=> O-Succinyl-L-homoserine. Succinyl-CoA + L-Homoserine <=> CoA + O-Succinyl-L-homoserine (R01777, EC 2.3.1.46). Catalysed by homoserine O-succinyltransferase/O-acetyltransferase: THITH_01295.
- Succinate <=> Succinyl-CoA. ATP + Succinate + CoA <=> ADP + Orthophosphate + Succinyl-CoA (R00405, EC 6.2.1.5). Catalysed by succinyl-CoA synthetase alpha subunit: THITH_14000; succinyl-CoA synthetase beta subunit: sucC (THITH_14005).
- Succinate <=> Fumarate. Quinone + Succinate <=> Hydroquinone + Fumarate (R02164, EC 1.3.5.1). Catalysed by succinate dehydrogenase flavoprotein subunit: THITH_10600; succinate dehydrogenase flavoprotein subunit: sdhA (THITH_09435); succinate dehydrogenase iron-sulfur subunit: sdhB (THITH_09430); succinate dehydrogenase cytochrome b subunit: THITH_09445; succinate dehydrogenase membrane anchor subunit: THITH_09440; succinate dehydrogenase iron-sulfur subunit: frdB (THITH_10595); succinate dehydrogenase subunit C: THITH_10605.
- L-Threonine <=> 2-Oxobutanoate. L-Threonine <=> 2-Oxobutanoate + Ammonia (R00996, EC 4.3.1.19). Catalysed by threonine dehydratase: THITH_11515.
- Fe-coproporphyrin III <=> Coproporphyrin III. Fe-coproporphyrin III + 2 H+ <=> Coproporphyrin III + Fe2+ (R11329, EC 4.99.1.9). Catalysed by protoporphyrin/coproporphyrin ferrochelatase: hemH.
- Aminofructose 6-phosphate <=> Iminoerythrose 4-phosphate. Aminofructose 6-phosphate + D-Ribose 5-phosphate <=> Iminoerythrose 4-phosphate + Sedoheptulose 7-phosphate (R06590, EC 2.2.1.1). Catalysed by transketolase: THITH_15950.
- AMP <=> ADP. ATP + AMP <=> 2 ADP (R00127, EC 2.7.4.3). Catalysed by adenylate kinase: THITH_01350.
- IMP <=> 1-(5'-Phosphoribosyl)-5-formamido-4-imidazolecarboxamide. IMP + H2O <=> 1-(5'-Phosphoribosyl)-5-formamido-4-imidazolecarboxamide (R01127, EC 3.5.4.10). Catalysed by phosphoribosylaminoimidazolecarboxamide formyltransferase / IMP cyclohydrolase: purH (THITH_16335).
- IMP <=> Xanthosine 5'-phosphate. IMP + NAD+ + H2O <=> Xanthosine 5'-phosphate + NADH + H+ (R01130, EC 1.1.1.205). Catalysed by IMP dehydrogenase: THITH_12795.
- Xanthosine 5'-phosphate <=> Xanthine. Xanthosine 5'-phosphate + Diphosphate <=> Xanthine + 5-Phospho-alpha-D-ribose 1-diphosphate (R02142, EC 2.4.2.8). Catalysed by hypoxanthine phosphoribosyltransferase: THITH_08635.
- Xanthosine 5'-phosphate <=> Xanthosine. Xanthosine 5'-phosphate + H2O <=> Xanthosine + Orthophosphate (R02719, EC 3.1.3.5). Catalysed by 5'/3'-nucleotidase: surE (THITH_04805); 5'-nucleotidase / UDP-sugar diphosphatase: THITH_01035.
- L-Asparagine <=> L-Aspartate. L-Asparagine + H2O <=> L-Aspartate + Ammonia (R00485, EC 3.5.1.1). Catalysed by L-asparaginase / beta-aspartyl-peptidase: THITH_06645.
- Sulfate <=> Adenylyl sulfate. ATP + Sulfate <=> Diphosphate + Adenylyl sulfate (R00529, EC 2.7.7.4). Catalysed by bifunctional enzyme CysN/CysC: THITH_07335; sulfate adenylyltransferase: THITH_01400.
- L-Asparagine <=> L-Aspartate. ATP + L-Aspartate + L-Glutamine + H2O <=> AMP + Diphosphate + L-Asparagine + L-Glutamate (R00578, EC 6.3.5.4). Catalysed by asparagine synthase (glutamine-hydrolysing): THITH_05785, THITH_10825, THITH_17230.
- N-Acetylornithine <=> L-Ornithine. N-Acetylornithine + H2O <=> Acetate + L-Ornithine (R00669, EC 3.5.1.16). Catalysed by acetylornithine deacetylase: THITH_06970.
- (S)-Lactate <=> Pyruvate. (S)-Lactate + NAD+ <=> Pyruvate + NADH + H+ (R00703, EC 1.1.1.27). Catalysed by L-lactate dehydrogenase: THITH_06135.
- 5-Phosphoribosylamine <=> 5-Phospho-alpha-D-ribose 1-diphosphate. 5-Phosphoribosylamine + Diphosphate + L-Glutamate <=> L-Glutamine + 5-Phospho-alpha-D-ribose 1-diphosphate + H2O (R01072, EC 2.4.2.14). Catalysed by amidophosphoribosyltransferase: THITH_10730.
- L-Leucine <=> 4-Methyl-2-oxopentanoate. L-Leucine + 2-Oxoglutarate <=> 4-Methyl-2-oxopentanoate + L-Glutamate (R01090, EC 2.6.1.42). Catalysed by branched-chain amino acid aminotransferase: THITH_15185.
- beta-D-Glucose <=> beta-D-Glucose 6-phosphate. ATP + beta-D-Glucose <=> ADP + beta-D-Glucose 6-phosphate (R01600, EC 2.7.1.2). Catalysed by glucokinase: THITH_06275.
- Apo-[acyl-carrier protein] <=> Acyl-carrier protein. CoA + Apo-[acyl-carrier protein] <=> Adenosine 3',5'-bisphosphate + Acyl-carrier protein (R01625, EC 2.7.8.7). Catalysed by holo-[acyl-carrier protein] synthase: acpS (THITH_12115).
- alpha-D-Glucose <=> alpha-D-Glucose 6-phosphate. ATP + alpha-D-Glucose <=> ADP + alpha-D-Glucose 6-phosphate (R01786, EC 2.7.1.2). Catalysed by glucokinase: THITH_06275.
- (S)-3-Hydroxybutanoyl-CoA <=> Acetoacetyl-CoA. (S)-3-Hydroxybutanoyl-CoA + NAD+ <=> Acetoacetyl-CoA + NADH + H+ (R01975, EC 1.1.1.35). Catalysed by 3-hydroxyacyl-CoA dehydrogenase / enoyl-CoA hydratase / 3-hydroxybutyryl-CoA epimerase: THITH_07010.
- N-Acetylornithine <=> N-Acetyl-L-glutamate 5-semialdehyde. N-Acetylornithine + 2-Oxoglutarate <=> N-Acetyl-L-glutamate 5-semialdehyde + L-Glutamate (R02283, EC 2.6.1.11). Catalysed by acetylornithine/N-succinyldiaminopimelate aminotransferase: THITH_09985.
- (S)-3-Hydroxybutanoyl-CoA <=> Crotonoyl-CoA. (S)-3-Hydroxybutanoyl-CoA <=> Crotonoyl-CoA + H2O (R03026, EC 4.2.1.17). Catalysed by 3-hydroxyacyl-CoA dehydrogenase / enoyl-CoA hydratase / 3-hydroxybutyryl-CoA epimerase: THITH_07010.
- 5-Phosphoribosylamine <=> 5'-Phosphoribosylglycinamide. ATP + 5-Phosphoribosylamine + Glycine <=> ADP + Orthophosphate + 5'-Phosphoribosylglycinamide (R04144, EC 6.3.4.13). Catalysed by phosphoribosylamine---glycine ligase: THITH_16340.
- 5'-Phosphoribosylglycinamide <=> 5'-Phosphoribosyl-N-formylglycinamide. 10-Formyltetrahydrofolate + 5'-Phosphoribosylglycinamide <=> Tetrahydrofolate + 5'-Phosphoribosyl-N-formylglycinamide (R04325, EC 2.1.2.2). Catalysed by phosphoribosylglycinamide formyltransferase 1: THITH_02780.
- 5'-Phosphoribosyl-N-formylglycinamide <=> 2-(Formamido)-N1-(5'-phosphoribosyl)acetamidine. ATP + 5'-Phosphoribosyl-N-formylglycinamide + L-Glutamine + H2O <=> ADP + Orthophosphate + 2-(Formamido)-N1-(5'-phosphoribosyl)acetamidine + L-Glutamate (R04463, EC 6.3.5.3). Catalysed by phosphoribosylformylglycinamidine synthase: THITH_07835.
- 2-(Formamido)-N1-(5'-phosphoribosyl)acetamidine <=> Aminoimidazole ribotide. ATP + 2-(Formamido)-N1-(5'-phosphoribosyl)acetamidine <=> ADP + Orthophosphate + Aminoimidazole ribotide (R04208, EC 6.3.3.1). Catalysed by phosphoribosylformylglycinamidine cyclo-ligase: THITH_02785.
- Aminoimidazole ribotide <=> 5-Carboxyamino-1-(5-phospho-D-ribosyl)imidazole. ATP + Aminoimidazole ribotide + HCO3- <=> ADP + Orthophosphate + 5-Carboxyamino-1-(5-phospho-D-ribosyl)imidazole (R07404, EC 6.3.4.18). Catalysed by 5-(carboxyamino)imidazole ribonucleotide synthase: THITH_15905.
- 5-Carboxyamino-1-(5-phospho-D-ribosyl)imidazole <=> 1-(5-Phospho-D-ribosyl)-5-amino-4-imidazolecarboxylate (R07405, EC 5.4.99.18). Catalysed by 5-(carboxyamino)imidazole ribonucleotide mutase: THITH_15910.
- 1-(5-Phospho-D-ribosyl)-5-amino-4-imidazolecarboxylate <=> 1-(5'-Phosphoribosyl)-5-amino-4-(N-succinocarboxamide)-imidazole. ATP + 1-(5-Phospho-D-ribosyl)-5-amino-4-imidazolecarboxylate + L-Aspartate <=> ADP + Orthophosphate + 1-(5'-Phosphoribosyl)-5-amino-4-(N-succinocarboxamide)-imidazole (R04591, EC 6.3.2.6). Catalysed by phosphoribosylaminoimidazole-succinocarboxamide synthase: THITH_15915.
- 1-(5'-Phosphoribosyl)-5-amino-4-(N-succinocarboxamide)-imidazole <=> 1-(5'-Phosphoribosyl)-5-amino-4-imidazolecarboxamide. 1-(5'-Phosphoribosyl)-5-amino-4-(N-succinocarboxamide)-imidazole <=> Fumarate + 1-(5'-Phosphoribosyl)-5-amino-4-imidazolecarboxamide (R04559, EC 4.3.2.2). Catalysed by adenylosuccinate lyase: THITH_08815.
- 1-(5'-Phosphoribosyl)-5-amino-4-imidazolecarboxamide <=> 1-(5'-Phosphoribosyl)-5-formamido-4-imidazolecarboxamide. 10-Formyltetrahydrofolate + 1-(5'-Phosphoribosyl)-5-amino-4-imidazolecarboxamide <=> Tetrahydrofolate + 1-(5'-Phosphoribosyl)-5-formamido-4-imidazolecarboxamide (R04560, EC 2.1.2.3). Catalysed by phosphoribosylaminoimidazolecarboxamide formyltransferase / IMP cyclohydrolase: purH.
- (2S,3S)-3-Hydroxy-2-methylbutanoyl-CoA <=> 2-Methylacetoacetyl-CoA. (2S,3S)-3-Hydroxy-2-methylbutanoyl-CoA + NAD+ <=> 2-Methylacetoacetyl-CoA + NADH + H+ (R04203, EC 1.1.1.35). Catalysed by 3-hydroxyacyl-CoA dehydrogenase / enoyl-CoA hydratase / 3-hydroxybutyryl-CoA epimerase: THITH_07010.
- (2S,3S)-3-Hydroxy-2-methylbutanoyl-CoA <=> 2-Methylbut-2-enoyl-CoA. (2S,3S)-3-Hydroxy-2-methylbutanoyl-CoA <=> 2-Methylbut-2-enoyl-CoA + H2O (R04204, EC 4.2.1.17). Catalysed by 3-hydroxyacyl-CoA dehydrogenase / enoyl-CoA hydratase / 3-hydroxybutyryl-CoA epimerase: THITH_07010.
- 2-Octaprenyl-6-methoxy-1,4-benzoquinone <=> 2-Octaprenyl-3-methyl-6-methoxy-1,4-benzoquinone. 2-Octaprenyl-6-methoxy-1,4-benzoquinone + S-Adenosyl-L-methionine <=> 2-Octaprenyl-3-methyl-6-methoxy-1,4-benzoquinone + S-Adenosyl-L-homocysteine (R04990). Catalysed by demethylmenaquinone methyltransferase / 2-methoxy-6-polyprenyl-1,4-benzoquinol methylase: ubiE.
- 2-Octaprenyl-3-methyl-5-hydroxy-6-methoxy-1,4-benzoquinone <=> Ubiquinone-8. 2-Octaprenyl-3-methyl-5-hydroxy-6-methoxy-1,4-benzoquinone + S-Adenosyl-L-methionine <=> Ubiquinone-8 + S-Adenosyl-L-homocysteine (R05614, EC 2.1.1.64). Catalysed by 2-polyprenyl-6-hydroxyphenyl methylase / 3-demethylubiquinone-9 3-methyltransferase: THITH_09090, THITH_09610.
- UDP-glucose <=> D-Glucose 1-phosphate. UTP + D-Glucose 1-phosphate <=> Diphosphate + UDP-glucose (R00289, EC 2.7.7.9). Catalysed by UTP--glucose-1-phosphate uridylyltransferase: THITH_07995.
- D-Fructose <=> D-Fructose 6-phosphate. ATP + D-Fructose <=> ADP + D-Fructose 6-phosphate (R00760, EC 2.7.1.4). Catalysed by fructokinase: THITH_17225.
- UDP-glucose <=> Sucrose 6'-phosphate. UDP-glucose + D-Fructose 6-phosphate <=> UDP + Sucrose 6'-phosphate (R00766, EC 2.4.1.14). Catalysed by sucrose-phosphate synthase: THITH_16115.
- Sucrose <=> D-Fructose. Sucrose + H2O <=> D-Fructose + D-Glucose (R00801, EC 3.2.1.26). Catalysed by beta-fructofuranosidase: THITH_11585.
- Prephytoene diphosphate <=> all-trans-Phytoene + Diphosphate (R07270, EC 2.5.1.32). Catalysed by 15-cis-phytoene synthase: THITH_09110.
- Enzyme N6-(dihydrolipoyl)lysine + NAD+ <=> Enzyme N6-(lipoyl)lysine + NADH + H+ (R07618, EC 1.8.1.4). Catalysed by dihydrolipoyl dehydrogenase: THITH_14740.

## Other genes on the map
- THITH_07680: phosphate acyltransferase [K03621; EC 2.3.1.274]
- THITH_07890: apolipoprotein acyltransferase [K12251; EC 3.5.1.53]
- THITH_08100: hypothetical protein [K24843]

## Modules complete in this genome
- Valine/isoleucine biosynthesis, pyruvate => valine / 2-oxobutanoate => isoleucine (M00019)
- Shikimate pathway, phosphoenolpyruvate + erythrose-4P => chorismate (M00022)
- Tryptophan biosynthesis, chorismate => tryptophan (M00023)
- Riboflavin biosynthesis, plants and bacteria, GTP => riboflavin/FMN/FAD (M00125)
- Histidine biosynthesis, PRPP => histidine (M00026)
- Glyoxylate cycle (M00012)
- Menaquinone biosynthesis, chorismate (+ polyprenyl-PP) => menaquinol (M00116)
- Ubiquinone biosynthesis, prokaryotes, chorismate (+ polyprenyl-PP) => ubiquinol (M00117)
- Heme biosynthesis, plants and bacteria, glutamate => heme (M00121)
- Trehalose biosynthesis, D-glucose-1P => trehalose (M00565)
- Leucine biosynthesis, 2-oxoisovalerate => 2-oxoisocaproate (M00432)
- Siroheme biosynthesis, glutamyl-tRNA => siroheme (M00846)
- dTDP-L-Rha biosynthesis, Glc-1P => dTDP-L-Rha (M00793)
- Ubiquinone biosynthesis, O2-independent, prokaryotes, chorismate (+ polyprenyl-PP) => ubiquinol (M00989)
